Pseudomonas_aeruginosa_F34365_SEED_model (liaochen1988/Source_code_for_Pseudomonas_Metabolomics_Paper): Glycine, serine and threonine metabolism
Organism: Pseudomonas aeruginosa
32 reactions and 57 genes.
The model file names no subsystems; reactions are grouped by the subsystem or pathway that their identifiers have in BiGG, VMH, KEGG or MetaCyc, so a group may be only a fragment of its pathway.

1. ATP:L-aspartate 4-phosphotransferase (rxn00337_c0), EC 2.7.2.4
   ATP + L-Aspartate <=> ADP + 4-Phospho-L-aspartate  (cytosol_0)
   Genes: fig|287.6616.peg.4446

2. L-Aspartate-4-semialdehyde:NADP+ oxidoreductase (phosphorylating) (rxn01643_c0), EC 1.2.1.11
   NADPH + H+ + 4-Phospho-L-aspartate => NADP + Phosphate + L-Aspartate4-semialdehyde  (cytosol_0)
   Genes: fig|287.6616.peg.1946 or fig|287.6616.peg.1946

3. L-Homoserine:NAD+ oxidoreductase (rxn01301_c0), EC 1.1.1.3
   NAD + L-Homoserine <=> NADH + H+ + L-Aspartate4-semialdehyde  (cytosol_0)
   Genes: fig|287.6616.peg.1301 or fig|287.6616.peg.1301

4. L-Homoserine:NADP+ oxidoreductase (rxn01302_c0), EC 1.1.1.3
   NADP + L-Homoserine <=> NADPH + H+ + L-Aspartate4-semialdehyde  (cytosol_0)
   Genes: fig|287.6616.peg.1301 or fig|287.6616.peg.1301

5. ATP:(R)-glycerate 3-phosphotransferase (rxn01102_c0), EC 2.7.1.31
   ATP + Glycerate <=> ADP + H+ + 3-Phosphoglycerate  (cytosol_0)
   Genes: fig|287.6616.peg.3860 or fig|287.6616.peg.4261 or fig|287.6616.peg.6045

6. 3-Phospho-D-glycerate:NAD+ 2-oxidoreductase (rxn01101_c0), EC 1.1.1.95
   NAD + 3-Phosphoglycerate <=> NADH + H+ + 3-Phosphonooxypyruvate  (cytosol_0)
   Genes: fig|287.6616.peg.335 or fig|287.6616.peg.3995

7. 3-Phosphoserine:2-oxoglutarate aminotransferase (rxn02914_c0), EC 2.6.1.52
   2-Oxoglutarate + phosphoserine <=> L-Glutamate + 3-Phosphonooxypyruvate  (cytosol_0)
   Genes: fig|287.6616.peg.1905

8. D-Glycerate:NADP+ 2-oxidoreductase (rxn01013_c0), EC 1.1.1.79, 1.1.1.81
   NADP + Glycerate <=> NADPH + H+ + Hydroxypyruvate  (cytosol_0)
   Genes: fig|287.6616.peg.1073 or fig|287.6616.peg.1073

9. D Glycerate NAD 2 oxidoreductase (rxn01011_c0), EC 1.1.1.26, 1.1.1.29, 1.1.1.81
   NAD + Glycerate <=> NADH + H+ + Hydroxypyruvate  (cytosol_0)
   Genes: fig|287.6616.peg.1073 or fig|287.6616.peg.1073 or fig|287.6616.peg.5051 or fig|287.6616.peg.1073

10. ATP:L-homoserine O-phosphotransferase (rxn01300_c0), EC 2.7.1.39
   ATP + L-Homoserine <=> ADP + H+ + O-Phospho-L-homoserine  (cytosol_0)
   Genes: fig|287.6616.peg.6024 or fig|287.6616.peg.3468

11. O phospho L homoserine phosphate lyase adding waterL threonine forming (rxn01069_c0), EC 4.2.3.1, 4.2.99.2
   H2O + O-Phospho-L-homoserine => Phosphate + L-Threonine  (cytosol_0)
   Genes: fig|287.6616.peg.1302

12. L threonine ammonia lyase 2 oxobutanoate forming (rxn00737_c0), EC 4.3.1.19
   L-Threonine => NH3 + 2-Oxobutyrate  (cytosol_0)
   Genes: fig|287.6616.peg.351 or fig|287.6616.peg.3964

13. L threonine acetaldehyde lyase glycine forming (rxn00541_c0), EC 4.1.2.5
   L-Threonine <=> Glycine + Acetaldehyde  (cytosol_0)
   Genes: fig|287.6616.peg.4448 or fig|287.6616.peg.5938

14. 5,10-Methylenetetrahydrofolate:glycine hydroxymethyltransferase (rxn00692_c0), EC 2.1.2.1
   H2O + Glycine + 5-10-Methylenetetrahydrofolate <=> L-Serine + Tetrahydrofolate  (cytosol_0)
   Genes: (fig|287.6616.peg.5940 or fig|287.6616.peg.2714 or fig|287.6616.peg.5023) or fig|287.6616.peg.1490

15. L-serine ammonia-lyase (rxn00165_c0), EC 4.2.1.13, 4.3.1.17, 4.3.1.19
   L-Serine => NH3 + Pyruvate  (cytosol_0)
   Genes: (fig|287.6616.peg.2715 or fig|287.6616.peg.5904) and (fig|287.6616.peg.5904 or fig|287.6616.peg.2715)

16. L serine hydro lyase adding hydrogen sulfide L cysteine forming (rxn05909_c0), EC 4.2.1.22
   L-Serine + H+ + H2S <=> H2O + L-Cysteine  (cytosol_0)
   Genes: fig|287.6616.peg.424

17. L serine hydro lyase adding 1 C indol 3 ylglycerol 3 phosphate L tryptophan and glyceraldehyde 3 phosphate forming (rxn01964_c0), EC 4.2.1.20
   L-Serine + Indoleglycerol phosphate => H2O + L-Tryptophan + Glyceraldehyde3-phosphate  (cytosol_0)
   Genes: (fig|287.6616.peg.36 and fig|287.6616.peg.37) or fig|287.6616.peg.5761

18. S aminomethyldihydrolipoylprotein 6S tetrahydrofolate aminomethyltransferase ammonia forming (rxn06600_c0), EC 2.1.2.10
   Tetrahydrofolate + S-Aminomethyldihydrolipoylprotein => NH3 + 5-10-Methylenetetrahydrofolate + Dihydrolipolprotein  (cytosol_0)
   Genes: ((fig|287.6616.peg.5730 or fig|287.6616.peg.2711) and (fig|287.6616.peg.5731 or fig|287.6616.peg.2716)) or fig|287.6616.peg.4405

19. dihydrolipoylprotein:NAD+ oxidoreductase (rxn06493_c0), EC 1.8.1.4
   NAD + Dihydrolipolprotein <=> NADH + H+ + Lipoylprotein  (cytosol_0)
   Genes: fig|287.6616.peg.5308 or ((fig|287.6616.peg.2711 or fig|287.6616.peg.5730) and (fig|287.6616.peg.5729 or fig|287.6616.peg.2713 or fig|287.6616.peg.2712)) or unknown genes and (fig|287.6616.peg.2711 or fig|287.6616.peg.5730))

20. glycine lipoylprotein oxidoreductase decarboxylating and acceptor aminomethylating (rxn06377_c0), EC 1.4.4.2
   Glycine + H+ + Lipoylprotein => CO2 + S-Aminomethyldihydrolipoylprotein  (cytosol_0)
   Genes: fig|287.6616.peg.5729 or fig|287.6616.peg.2712 or fig|287.6616.peg.2713

21. glycine oxygen oxidoreductase deaminating (rxn00269_c0), EC 1.4.3.19, 1.4.3.2, 1.4.3.3
   H2O + O2 + Glycine => NH3 + H2O2 + Glyoxalate  (cytosol_0)
   Genes: fig|287.6616.peg.4967

22. L-Arginine:glycine amidinotransferase (rxn00404_c0), EC 2.1.4.1
   Glycine + L-Arginine <=> Ornithine + Glycocyamine  (cytosol_0)
   Genes: fig|287.6616.peg.2290

23. Succinyl-CoA:glycine C-succinyl-transferase(decarboxylating) (rxn00599_c0), EC 2.3.1.37
   Succinyl-CoA + Glycine + H+ => CoA + CO2 + 5-Aminolevulinate  (cytosol_0)
   Genes: unknown gene

24. O phospho L serine phosphohydrolase (rxn00420_c0), EC 3.1.3.3
   H2O + phosphoserine => Phosphate + L-Serine  (cytosol_0)
   Genes: fig|287.6616.peg.5814 or fig|287.6616.peg.6077 or fig|287.6616.peg.3468 or fig|287.6616.peg.356 or fig|287.6616.peg.1808 or fig|287.6616.peg.5446 or fig|287.6616.peg.4158

25. rxn12191 (rxn12191_c0), EC 1.1.1.-, 1.1.1.1
   NADP + Choline <=> NADPH + H+ + Betaine aldehyde  (cytosol_0)
   Genes: fig|287.6616.peg.4155 or fig|287.6616.peg.2894 or fig|287.6616.peg.3212 or fig|287.6616.peg.5702 or fig|287.6616.peg.5952

26. p-cumic alcohol:NAD+ oxidoreductase (rxn01867_c0), EC 1.2.1.8
   H2O + NAD + Betaine aldehyde => NADH + 2 H+ + BET  (cytosol_0)
   Genes: fig|287.6616.peg.5897

27. p-Cumic alcohol:NADP+ oxidoreductase (rxn01868_c0), EC 1.2.1.8
   H2O + NADP + Betaine aldehyde => NADPH + 2 H+ + BET  (cytosol_0)
   Genes: fig|287.6616.peg.5897

28. choline dehydrogenase (rxn10770_c0), EC 1.1.1.1
   NAD + Choline <=> NADH + H+ + Betaine aldehyde  (cytosol_0)
   Genes: fig|287.6616.peg.5896 or (fig|287.6616.peg.2894 or fig|287.6616.peg.3212 or fig|287.6616.peg.5702 or fig|287.6616.peg.4155 or fig|287.6616.peg.5952)

29. L cystathionine cysteine lyase deaminating 2 oxobutanoate forming (rxn00742_c0), EC 4.4.1.1
   H2O + Cystathionine => NH3 + L-Cysteine + 2-Oxobutyrate  (cytosol_0)
   Genes: fig|287.6616.peg.425

30. D-serine ammonia-lyase (rxn00166_c0), EC 4.3.1.18
   D-Serine => NH3 + Pyruvate  (cytosol_0)
   Genes: fig|287.6616.peg.1697

31. Creatine amidinohydrolase (rxn01142_c0), EC 3.5.3.3
   H2O + Creatine <=> Urea + Sarcosine  (cytosol_0)
   Genes: fig|287.6616.peg.3781

32. Sarcosine:oxygen oxidoreductase (demethylating) (rxn00433_c0), EC 1.5.3.1
   H2O + O2 + Sarcosine => H2O2 + Glycine + Formaldehyde  (cytosol_0)
   Genes: fig|287.6616.peg.5941 and fig|287.6616.peg.5943